TCA cycle in an organism or community that the file does not name
Subsystem of SRR9205702.asm1 (Gibbons-Lab/2021_microbiome_course_data), a genome-scale metabolic model of an organism or community that the file does not name. It holds 3 reactions and 5 genes.
The model file names no subsystems; reactions are grouped by the subsystem or pathway that their identifiers have in BiGG, VMH, KEGG or MetaCyc, so a group may be only a fragment of its pathway.

1. 2-oxoglutarate synthase (rev) (OOR3r), EC 1.2.7.3
   2-Oxoglutarate + CoA + Oxidized ferredoxin => H+ + CO2 + Reduced ferredoxin + Succinyl-CoA  (cytosol)
   Genes: k141_56_156 and k141_56_157

2. Pyruvate carboxylase (PC), EC 6.4.1.1
   ATP + Bicarbonate + Pyruvate => ADP + H+ + Oxaloacetate + Phosphate  (cytosol)
   Genes: k141_31_39

3. Pyruvate dehydrogenase (dihydrolipoamide dehydrogenase) reversible (PDHcr), EC 1.8.1.4
   Dihydrolipoamide + NAD+ => H+ + Lipoamide + NADH  (cytosol)
   Genes: k141_34_172 or k141_48_1

Genes: k141_56_156, k141_56_157, k141_31_39, k141_34_172, k141_48_1